Achromobacter xylosoxidans GCA_900010105.1 (cristalzucsd/Achromobacter_xylosoxidans): Glycerophospholipid metabolism (part 1 of 2)
Organism: Achromobacter xylosoxidans
158 reactions and 30 genes.
The model file names no subsystems; reactions are grouped by the subsystem or pathway that their identifiers have in BiGG, VMH, KEGG or MetaCyc, so a group may be only a fragment of its pathway.

reaction | equation | compartment | EC | gene rule | PMID
Lysophospholipase L2 (2-acylglycerophosphoethanolamine, n-C18:0) | H2O + 2-Acyl-sn-glycero-3-phosphoethanolamine (n-C18:0) → H+ + Octadecanoate (n-C18:0) + Sn-Glycero-3-phosphoethanolamine | cytoplasm | 3.1.1.5 | G_CUR77286__46__1 [CUR77286.1] | -
Glycerophosphodiester phosphodiesterase (Glycerophosphoethanolamine) | Sn-Glycero-3-phosphoethanolamine + H2O → H+ + Glycerol 3-phosphate + Ethanolamine | cytoplasm | 3.1.4.46, 3.1.4.2 | G_CUR80841__46__1 [CUR80841.1] | -
Phosphatidylglycerol synthase (n-C18:0) | Glycerol 3-phosphate + CDP-1,2-dioctadecanoylglycerol → H+ + CMP + Phosphatidylglycerophosphate (dioctadecanoyl, n-C18:0) | cytoplasm | 2.7.8.5 | G_CUR82742__46__1 [CUR82742.1] | -
Phosphatidylglycerol phosphate phosphatase (n-C18:0) | H2O + Phosphatidylglycerophosphate (dioctadecanoyl, n-C18:0) → Phosphate + Phosphatidylglycerol (dioctadecanoyl, n-C18:0) | cytoplasm | 3.1.3.27 | G_CUR79518__46__1 [CUR79518.1] | -
Glycerol-3-phosphate acyltransferase (C14:1) | Glycerol 3-phosphate + Cis-tetradec-7-enoyl-[acyl-carrier protein] (n-C14:1) → 1-tetradec-7-enoyl-sn-glycerol 3-phosphate + Acyl carrier protein | cytoplasm | 2.3.1.15 | G_CUR74987__46__1 [CUR74987.1] | -
1-tetradec-7-enoyl-sn-glycerol 3-phosphate O-acyltransferase (n-C14:1) | Cis-tetradec-7-enoyl-[acyl-carrier protein] (n-C14:1) + 1-tetradec-7-enoyl-sn-glycerol 3-phosphate → 1,2-ditetradec-7-enoyl-sn-glycerol 3-phosphate + Acyl carrier protein | cytoplasm | 2.3.1.51 | G_CUR76936__46__1 [CUR76936.1] or G_CUR76210__46__1 [CUR76210.1] | -
CDP-diacylglycerol synthetase (n-C14:1) | H+ + 1,2-ditetradec-7-enoyl-sn-glycerol 3-phosphate + CTP → CDP-1,2-ditetradec-7-enoylglycerol + Diphosphate | cytoplasm | 2.7.7.41 | G_CUR80688__46__1 [CUR80688.1] | -
Phosphatidylglycerol synthase (n-C14:1) | Glycerol 3-phosphate + CDP-1,2-ditetradec-7-enoylglycerol → Phosphatidylglycerophosphate (ditetradec-7-enoyl, n-C14:1) + H+ + CMP | cytoplasm | - | G_CUR78745__46__1 [CUR78745.1] | -
Phosphatidylglycerol phosphate phosphatase (n-C14:1) | Phosphatidylglycerophosphate (ditetradec-7-enoyl, n-C14:1) + H2O → Phosphate + Phosphatidylglycerol (ditetradec-7-enoyl, n-C14:1) | cytoplasm | - | G_CUR79518__46__1 [CUR79518.1] | -
Phosphatidylserine syntase (n-C14:1) | L-Serine + CDP-1,2-ditetradec-7-enoylglycerol → H+ + CMP + Phosphatidylserine (ditetradec-7-enoyl, n-C14:1) | cytoplasm | - | G_CUR75403__46__1 [CUR75403.1] | -
Phosphatidylserine decarboxylase (n-C14:1) | H+ + Phosphatidylserine (ditetradec-7-enoyl, n-C14:1) → Phosphatidylethanolamine (ditetradec-7-enoyl, n-C14:1) + CO2 | cytoplasm | - | G_CUR80963__46__1 [CUR80963.1] | -
Glycerol-3-phosphate acyltransferase (C18:1) | Glycerol 3-phosphate + Cis-octadec-11-enoyl-[acyl-carrier protein] (n-C18:1) → 1-octadec-11-enoyl-sn-glycerol 3-phosphate + Acyl carrier protein | cytoplasm | 2.3.1.15 | G_CUR74987__46__1 [CUR74987.1] | -
1-octadec-7-enoyl-sn-glycerol 3-phosphate O-acyltransferase (n-C18:1) | 1-octadec-11-enoyl-sn-glycerol 3-phosphate + Cis-octadec-11-enoyl-[acyl-carrier protein] (n-C18:1) → 1,2-dioctadec-11-enoyl-sn-glycerol 3-phosphate + Acyl carrier protein | cytoplasm | 2.3.1.51 | G_CUR76936__46__1 [CUR76936.1] or G_CUR76210__46__1 [CUR76210.1] | -
CDP-diacylglycerol synthetase (n-C18:1) | H+ + 1,2-dioctadec-11-enoyl-sn-glycerol 3-phosphate + CTP → Diphosphate + CDP-1,2-dioctadec-11-enoylglycerol | cytoplasm | 2.7.7.41 | G_CUR80688__46__1 [CUR80688.1] | -
Phosphatidylglycerol synthase (n-C18:1) | Glycerol 3-phosphate + CDP-1,2-dioctadec-11-enoylglycerol → H+ + CMP + Phosphatidylglycerophosphate (dioctadec-11-enoyl, n-C18:1) | cytoplasm | 2.7.8.5 | G_CUR82742__46__1 [CUR82742.1] | -
Phosphatidylglycerol phosphate phosphatase (n-C18:1) | H2O + Phosphatidylglycerophosphate (dioctadec-11-enoyl, n-C18:1) → Phosphate + Phosphatidylglycerol (dioctadec-11-enoyl, n-C18:1) | cytoplasm | 3.1.3.27 | G_CUR79518__46__1 [CUR79518.1] | -
Cyclopropane fatty acid synthase (Phosphatidylglycerol, n-C18:0) | 2 S-Adenosyl-L-methionine + Phosphatidylglycerol (dioctadec-11-enoyl, n-C18:1) → 2 H+ + 2 S-Adenosyl-L-homocysteine + Cyclopropane phosphatidylglycerol (dioctadec-11,12-cyclo-anoyl, n-C18:0 cyclo) | cytoplasm | 2.1.1.79 | G_CUR81761__46__1 [CUR81761.1] or G_CUR82803__46__1 [CUR82803.1] | -
Phosphatidylserine syntase (n-C18:1) | L-Serine + CDP-1,2-dioctadec-11-enoylglycerol → H+ + Phosphatidylserine (dioctadec-11-enoyl, n-C18:1) + CMP | cytoplasm | 2.7.8.8 | G_CUR75403__46__1 [CUR75403.1] | -
Phosphatidylserine decarboxylase (n-C18:1) | H+ + Phosphatidylserine (dioctadec-11-enoyl, n-C18:1) → Phosphatidylethanolamine (dioctadec-11-enoyl, n-C18:1) + CO2 | cytoplasm | 4.1.1.65 | G_CUR80963__46__1 [CUR80963.1] | -
Cyclopropane fatty acid synthase (Phosphatidylethanolamine, n-C18:0) | 2 S-Adenosyl-L-methionine + Phosphatidylethanolamine (dioctadec-11-enoyl, n-C18:1) → 2 H+ + 2 S-Adenosyl-L-homocysteine + Cyclopropane phosphatidylethanolamine (dioctadec-11,12-cyclo-anoyl, n-C18:0 cyclo) | cytoplasm | 2.1.1.79 | G_CUR81761__46__1 [CUR81761.1] or G_CUR82803__46__1 [CUR82803.1] | -
Glycerol-3-phosphate acyltransferase (C16:0) | Glycerol 3-phosphate + Palmitoyl-ACP (n-C16:0ACP) → 1-hexadecanoyl-sn-glycerol 3-phosphate + Acyl carrier protein | cytoplasm | 2.3.1.15 | G_CUR74987__46__1 [CUR74987.1] | -
1-hexadecanoyl-sn-glycerol 3-phosphate O-acyltransferase (n-C16:0) | 1-hexadecanoyl-sn-glycerol 3-phosphate + Palmitoyl-ACP (n-C16:0ACP) → 1,2-dihexadecanoyl-sn-glycerol 3-phosphate + Acyl carrier protein | cytoplasm | 2.3.1.51 | G_CUR76936__46__1 [CUR76936.1] or G_CUR76210__46__1 [CUR76210.1] | -
CDP-diacylglycerol synthetase (n-C16:0) | 1,2-dihexadecanoyl-sn-glycerol 3-phosphate + H+ + CTP → Diphosphate + CDP-1,2-dihexadecanoylglycerol | cytoplasm | 2.7.7.41 | G_CUR80688__46__1 [CUR80688.1] | -
Phosphatidylglycerol synthase (n-C16:0) | Glycerol 3-phosphate + CDP-1,2-dihexadecanoylglycerol → H+ + Phosphatidylglycerophosphate (dihexadecanoyl, n-C16:0) + CMP | cytoplasm | 2.7.8.5 | G_CUR82742__46__1 [CUR82742.1] | -
Phosphatidylglycerol phosphate phosphatase (n-C16:0) | Phosphatidylglycerophosphate (dihexadecanoyl, n-C16:0) + H2O → Phosphate + Phosphatidylglycerol (dihexadecanoyl, n-C16:0) | cytoplasm | 3.1.3.27 | G_CUR79518__46__1 [CUR79518.1] | -
Phosphatidylserine syntase (n-C16:0) | L-Serine + CDP-1,2-dihexadecanoylglycerol → H+ + Phosphatidylserine (dihexadecanoyl, n-C16:0) + CMP | cytoplasm | 2.7.8.8 | G_CUR75403__46__1 [CUR75403.1] | -
Phosphatidylserine decarboxylase (n-C16:0) | H+ + Phosphatidylserine (dihexadecanoyl, n-C16:0) → Phosphatidylethanolamine (dihexadecanoyl, n-C16:0) + CO2 | cytoplasm | 4.1.1.65 | G_CUR80963__46__1 [CUR80963.1] | -
Glycerol-3-phosphate acyltransferase (C16:1) | Glycerol 3-phosphate + Cis-hexadec-9-enoyl-[acyl-carrier protein] (n-C16:1) → 1-hexadec-9-enoyl-sn-glycerol 3-phosphate + Acyl carrier protein | cytoplasm | 2.3.1.15 | G_CUR74987__46__1 [CUR74987.1] | -
1-hexadec-7-enoyl-sn-glycerol 3-phosphate O-acyltransferase (n-C16:1) | Cis-hexadec-9-enoyl-[acyl-carrier protein] (n-C16:1) + 1-hexadec-9-enoyl-sn-glycerol 3-phosphate → 1,2-dihexadec-9-enoyl-sn-glycerol 3-phosphate + Acyl carrier protein | cytoplasm | 2.3.1.51 | G_CUR76936__46__1 [CUR76936.1] or G_CUR76210__46__1 [CUR76210.1] | -
CDP-diacylglycerol synthetase (n-C16:1) | H+ + CTP + 1,2-dihexadec-9-enoyl-sn-glycerol 3-phosphate → CDP-1,2-dihexadec-9-enoylglycerol + Diphosphate | cytoplasm | 2.7.7.41 | G_CUR80688__46__1 [CUR80688.1] | -
Phosphatidylserine syntase (n-C16:1) | CDP-1,2-dihexadec-9-enoylglycerol + L-Serine → H+ + Phosphatidylserine (dihexadec-9-enoyl, n-C16:1) + CMP | cytoplasm | 2.7.8.8 | G_CUR75403__46__1 [CUR75403.1] | -
Phosphatidylserine decarboxylase (n-C16:1) | H+ + Phosphatidylserine (dihexadec-9-enoyl, n-C16:1) → Phosphatidylethanolamine (dihexadec-9enoyl, n-C16:1) + CO2 | cytoplasm | 4.1.1.65 | G_CUR80963__46__1 [CUR80963.1] | -
Cyclopropane fatty acid synthase (Phosphatidylethanolamine, n-C16:0) | 2 S-Adenosyl-L-methionine + Phosphatidylethanolamine (dihexadec-9enoyl, n-C16:1) → 2 H+ + Cyclopropane phosphatidylethanolamine (dihexadec-9,10-cyclo-anoyl, n-C16:0 cyclo) + 2 S-Adenosyl-L-homocysteine | cytoplasm | 2.1.1.79 | G_CUR81761__46__1 [CUR81761.1] or G_CUR82803__46__1 [CUR82803.1] | -
Phosphatidylglycerol synthase (n-C16:1) | CDP-1,2-dihexadec-9-enoylglycerol + Glycerol 3-phosphate → H+ + Phosphatidylglycerophosphate (dihexadec-9-enoyl, n-C16:1) + CMP | cytoplasm | 2.7.8.5 | G_CUR82742__46__1 [CUR82742.1] | -
Phosphatidylglycerol phosphate phosphatase (n-C16:1) | Phosphatidylglycerophosphate (dihexadec-9-enoyl, n-C16:1) + H2O → Phosphatidylglycerol (dihexadec-9-enoyl, n-C16:1) + Phosphate | cytoplasm | 3.1.3.27 | G_CUR79518__46__1 [CUR79518.1] | -
Cyclopropane fatty acid synthase (Phosphatidylglycerol, n-C16:0) | Phosphatidylglycerol (dihexadec-9-enoyl, n-C16:1) + 2 S-Adenosyl-L-methionine → 2 H+ + 2 S-Adenosyl-L-homocysteine + Cyclopropane phosphatidylglycerol (dihexadec-9,10-cyclo-anoyl, n-C16:0 cyclo) | cytoplasm | 2.1.1.79 | G_CUR81761__46__1 [CUR81761.1] or G_CUR82803__46__1 [CUR82803.1] | -
Phosphatidylglycerol synthase (n-C14:0) | Glycerol 3-phosphate + CDP-1,2-ditetradecanoylglycerol → H+ + Phosphatidylglycerophosphate (ditetradecanoyl, n-C14:0) + CMP | cytoplasm | - | G_CUR82742__46__1 [CUR82742.1] | -
Phosphatidylglycerol phosphate phosphatase (n-C14:0) | Phosphatidylglycerophosphate (ditetradecanoyl, n-C14:0) + H2O → Phosphate + Phosphatidylglycerol (ditetradecanoyl, n-C14:0) | cytoplasm | - | G_CUR79518__46__1 [CUR79518.1] | -
Glycerol-3-phosphate acyltransferase (C12:0) | Glycerol 3-phosphate + Dodecanoyl-ACP (n-C12:0ACP) → 1-dodecanoyl-sn-glycerol 3-phosphate + Acyl carrier protein | cytoplasm | 2.3.1.15 | G_CUR74987__46__1 [CUR74987.1] | -
1-tetradecanoyl-sn-glycerol 3-phosphate O-acyltransferase (n-C12:0) | Dodecanoyl-ACP (n-C12:0ACP) + 1-dodecanoyl-sn-glycerol 3-phosphate → 1,2-didodecanoyl-sn-glycerol 3-phosphate + Acyl carrier protein | cytoplasm | 2.3.1.51 | G_CUR76936__46__1 [CUR76936.1] or G_CUR76210__46__1 [CUR76210.1] | -
CDP-diacylglycerol synthetase (n-C12:0) | H+ + CTP + 1,2-didodecanoyl-sn-glycerol 3-phosphate → CDP-1,2-didodecanoylglycerol + Diphosphate | cytoplasm | 2.7.7.41 | G_CUR80688__46__1 [CUR80688.1] | -
Phosphatidylglycerol synthase (n-C12:0) | CDP-1,2-didodecanoylglycerol + Glycerol 3-phosphate → H+ + CMP + Phosphatidylglycerophosphate (didodecanoyl, n-C12:0) | cytoplasm | 2.7.8.5 | G_CUR82742__46__1 [CUR82742.1] | -
Phosphatidylglycerol phosphate phosphatase (n-C14:0) | H2O + Phosphatidylglycerophosphate (didodecanoyl, n-C12:0) → Phosphate + Phosphatidylglycerol (didodecanoyl, n-C12:0) | cytoplasm | 3.1.3.27 | G_CUR79518__46__1 [CUR79518.1] | -
Phosphatidylserine syntase (n-C12:0) | CDP-1,2-didodecanoylglycerol + L-Serine → H+ + Phosphatidylserine (didodecanoyl, n-C12:0) + CMP | cytoplasm | 2.7.8.8 | G_CUR75403__46__1 [CUR75403.1] | -
Phosphatidylserine decarboxylase (n-C12:0) | H+ + Phosphatidylserine (didodecanoyl, n-C12:0) → Phosphatidylethanolamine (didodecanoyl, n-C12:0) + CO2 | cytoplasm | 4.1.1.65 | G_CUR80963__46__1 [CUR80963.1] | -
Acyl-phosphate:glycerol-3-phosphate acyltransferase (C12:0) | Glycerol 3-phosphate + Dodecanoly-phosphate (n-C12:0) → H+ + Phosphate + 1-dodecanoyl-sn-glycerol 3-phosphate | cytoplasm | - | G_CUR80825__46__1 [CUR80825.1] | -
Acyl-phosphate:glycerol-3-phosphate acyltransferase (C18:0) | Glycerol 3-phosphate + Octadecanoyl-phosphate (n-C18:0) → H+ + Phosphate + 1-octadecanoyl-sn-glycerol 3-phosphate | cytoplasm | - | G_CUR80825__46__1 [CUR80825.1] | -
1-octadecanoyl-sn-glycerol 3-phosphate O-acyltransferase (n-C18:0) | Octadecanoyl-ACP (n-C18:0ACP) + 1-octadecanoyl-sn-glycerol 3-phosphate → 1,2-dioctadecanoyl-sn-glycerol 3-phosphate + Acyl carrier protein | cytoplasm | 2.3.1.51 | G_CUR76936__46__1 [CUR76936.1] or G_CUR76210__46__1 [CUR76210.1] | -
CDP-diacylglycerol synthetase (n-C18:0) | H+ + CTP + 1,2-dioctadecanoyl-sn-glycerol 3-phosphate → CDP-1,2-dioctadecanoylglycerol + Diphosphate | cytoplasm | 2.7.7.41 | G_CUR80688__46__1 [CUR80688.1] | -
Phosphatidylserine syntase (n-C18:0) | L-Serine + CDP-1,2-dioctadecanoylglycerol → H+ + Phosphatidylserine (dioctadecanoyl, n-C18:0) + CMP | cytoplasm | 2.7.8.8 | G_CUR75403__46__1 [CUR75403.1] | -
Phosphatidylserine decarboxylase (n-C18:0) | H+ + Phosphatidylserine (dioctadecanoyl, n-C18:0) → Phosphatidylethanolamine (dioctadecanoyl, n-C18:0) + CO2 | cytoplasm | 4.1.1.65 | G_CUR80963__46__1 [CUR80963.1] | -
Acyl-phosphate:glycerol-3-phosphate acyltransferase (C16:1) | Glycerol 3-phosphate + Hexadecanoyl-phosphate (n-C16:1) → H+ + Phosphate + 1-hexadec-9-enoyl-sn-glycerol 3-phosphate | cytoplasm | - | G_CUR80825__46__1 [CUR80825.1] | -
Acyl-phosphate:glycerol-3-phosphate acyltransferase (C16:0) | Glycerol 3-phosphate + Hexadecanoyl-phosphate (n-C16:0) → H+ + 1-hexadecanoyl-sn-glycerol 3-phosphate + Phosphate | cytoplasm | - | G_CUR80825__46__1 [CUR80825.1] | -
Acyl-phosphate:glycerol-3-phosphate acyltransferase (C18:1) | Glycerol 3-phosphate + Octadecanoyl-phosphate (n-C18:1) → 1-octadec-11-enoyl-sn-glycerol 3-phosphate + H+ + Phosphate | cytoplasm | - | G_CUR80825__46__1 [CUR80825.1] | -
Acyl-phosphate:glycerol-3-phosphate acyltransferase (C14:1) | Glycerol 3-phosphate + Tetradecanoyl-phosphate (n-C14:1) → H+ + Phosphate + 1-tetradec-7-enoyl-sn-glycerol 3-phosphate | cytoplasm | - | G_CUR80825__46__1 [CUR80825.1] | -
Acyl-phosphate:glycerol-3-phosphate acyltransferase (C14:0) | Glycerol 3-phosphate + Tetradecanoyl-phosphate (n-C14:0) → H+ + Phosphate + 1-tetradecanoyl-sn-glycerol 3-phosphate | cytoplasm | - | G_CUR80825__46__1 [CUR80825.1] | -
1-tetradecanoyl-sn-glycerol 3-phosphate O-acyltransferase (n-C14:0) | 1-tetradecanoyl-sn-glycerol 3-phosphate + Myristoyl-ACP (n-C14:0ACP) → 1,2-ditetradecanoyl-sn-glycerol 3-phosphate + Acyl carrier protein | cytoplasm | 2.3.1.51 | G_CUR76936__46__1 [CUR76936.1] or G_CUR76210__46__1 [CUR76210.1] | -
CDP-diacylglycerol synthetase (n-C14:0) | H+ + CTP + 1,2-ditetradecanoyl-sn-glycerol 3-phosphate → CDP-1,2-ditetradecanoylglycerol + Diphosphate | cytoplasm | 2.7.7.41 | G_CUR80688__46__1 [CUR80688.1] | -
Glycerol-3-phosphate acyltransferase (C18:0) | Glycerol 3-phosphate + Octadecanoyl-ACP (n-C18:0ACP) → 1-octadecanoyl-sn-glycerol 3-phosphate + Acyl carrier protein | cytoplasm | 2.3.1.15 | G_CUR80825__46__1 [CUR80825.1] | -
Glycerol-3-phosphate acyltransferase (C14:0) | Glycerol 3-phosphate + Myristoyl-ACP (n-C14:0ACP) → 1-tetradecanoyl-sn-glycerol 3-phosphate + Acyl carrier protein | cytoplasm | 2.3.1.15 | G_CUR74997__46__1 [CUR74997.1] | -
2-acyl-glycerophospho-glycerol acyltransferase (n-C18:0) | Octadecanoate (n-C18:0) + 2-Acyl-sn-glycero-3-phosphoglycerol (n-C18:0) + ATP → Diphosphate + Phosphatidylglycerol (dioctadecanoyl, n-C18:0) + AMP | cytoplasm | - | G_CUR76971__46__1 [CUR76971.1] | -
2-acyl-glycerophospho-ethanolamine acyltransferase (n-C18:0) | Octadecanoate (n-C18:0) + ATP + 2-Acyl-sn-glycero-3-phosphoethanolamine (n-C18:0) → Diphosphate + Phosphatidylethanolamine (dioctadecanoyl, n-C18:0) + AMP | cytoplasm | 2.3.1.40 | G_CUR76344__46__1 [CUR76344.1] or G_CUR82468__46__1 [CUR82468.1] or G_CUR82770__46__1 [CUR82770.1] or G_CUR81529__46__1 [CUR81529.1] or G_CUR79964__46__1 [CUR79964.1] or G_CUR76971__46__1 [CUR76971.1] | -
Phosphatidylglycerol phosphate phosphatase (periplasm, n-C14:0) | H2O + Phosphatidylglycerophosphate (ditetradecanoyl, n-C14:0) → Phosphatidylglycerol (ditetradecanoyl, n-C14:0) + Phosphate | periplasm | - | G_CUR79518__46__1 [CUR79518.1] | -
Cardiolipin synthase (periplasmic, n-C14:0) | 2 Phosphatidylglycerol (ditetradecanoyl, n-C14:0) ⇌ Cardiolipin (tetratetradecanoyl, n-C14:0) + Glycerol | periplasm | - | G_CUR82338__46__1 [CUR82338.1] or G_CUR78750__46__1 [CUR78750.1] or G_CUR82668__46__1 [CUR82668.1] | -
Cardiolipin synthase (periplasmic, n-C18:1) | 2 Phosphatidylglycerol (dioctadec-11-enoyl, n-C18:1) ⇌ Glycerol + Cardiolipin (tetraoctadec-11-enoyl, n-C18:1) | periplasm | - | G_CUR82338__46__1 [CUR82338.1] or G_CUR82668__46__1 [CUR82668.1] | -
Cardiolipin synthase (periplasmic, n-C14:1) | 2 Phosphatidylglycerol (ditetradec-7-enoyl, n-C14:1) ⇌ Cardiolipin (tetratetradec-7-enoyl, n-C14:1) + Glycerol | periplasm | - | G_CUR82338__46__1 [CUR82338.1] or G_CUR78750__46__1 [CUR78750.1] or G_CUR82668__46__1 [CUR82668.1] | -
Cardiolipin synthase (periplasmic, n-C16:1) | 2 Phosphatidylglycerol (dihexadec-9-enoyl, n-C16:1) ⇌ Glycerol + Cardiolipin (tetrahexadec-9-enoyl, n-C16:1) | periplasm | - | - | -
Cardiolipin hydrolase (periplasm, n-C16:1) | H2O + Cardiolipin (tetrahexadec-9-enoyl, n-C16:1) → H+ + 1,2-dihexadec-9-enoyl-sn-glycerol 3-phosphate + Phosphatidylglycerol (dihexadec-9-enoyl, n-C16:1) | periplasm | - | - | -
Cardiolipin synthase (periplasmic, n-C18:0) | 2 Phosphatidylglycerol (dioctadecanoyl, n-C18:0) ⇌ Glycerol + Cardiolipin (tetraoctadecanoyl, n-C18:0) | periplasm | - | G_CUR82338__46__1 [CUR82338.1] | -
Cardiolipin synthase (periplasmic, n-C12:0) | 2 Phosphatidylglycerol (didodecanoyl, n-C12:0) ⇌ Cardiolipin (tetradodecanoyl, n-C12:0) + Glycerol | periplasm | - | G_CUR82338__46__1 [CUR82338.1] | -
Cardiolipin synthase (periplasmic, n-C16:0) | 2 Phosphatidylglycerol (dihexadecanoyl, n-C16:0) ⇌ Glycerol + Cardiolipin (tetrahexadecanoyl, n-C16:0) | periplasm | - | G_CUR82338__46__1 [CUR82338.1] | -
Phosphatidylglycerol phosphate phosphatase (periplasm, n-C14:1) | H2O + Phosphatidylglycerophosphate (ditetradec-7-enoyl, n-C14:1) → Phosphatidylglycerol (ditetradec-7-enoyl, n-C14:1) + Phosphate | periplasm | - | G_CUR79518__46__1 [CUR79518.1] | -
Phospholipase A2 (phosphatidylglycerol, n-C14:1) (periplasm) | H2O + Phosphatidylglycerol (ditetradec-7-enoyl, n-C14:1) → H+ + Tetradecenoate (n-C14:1) + 1-Acyl-sn-glycero-3-phosphoglycerol (n-C14:1) | periplasm | - | G_CUR82714__46__1 [CUR82714.1] | -
Lysophospholipase L1 (2-acylglycerophosphoglycerol, n-C14:1) (periplasm) | H2O + 1-Acyl-sn-glycero-3-phosphoglycerol (n-C14:1) → H+ + Tetradecenoate (n-C14:1) + Glycerophosphoglycerol | periplasm | - | G_CUR80844__46__1 [CUR80844.1] | -
Glycerophosphodiester phosphodiesterase (Glycerophosphoglycerol) | H2O + Glycerophosphoglycerol → H+ + Glycerol + Glycerol 3-phosphate | periplasm | 3.1.4.46 | G_CUR80841__46__1 [CUR80841.1] | -
Phosphatidylglycerol phosphate phosphatase (periplasm, n-C16:0) | H2O + Phosphatidylglycerophosphate (dihexadecanoyl, n-C16:0) → Phosphatidylglycerol (dihexadecanoyl, n-C16:0) + Phosphate | periplasm | 3.1.3.27 | G_CUR79518__46__1 [CUR79518.1] | -
Phosphatidylglycerol phosphate phosphatase (periplasm, n-C18:0) | H2O + Phosphatidylglycerophosphate (dioctadecanoyl, n-C18:0) → Phosphatidylglycerol (dioctadecanoyl, n-C18:0) + Phosphate | periplasm | 3.1.3.27 | G_CUR79518__46__1 [CUR79518.1] | -
Lysophospholipase L2 (2-acylglycerophosphotidate, n-C14:1) | 2-tetradec-7-enoyl-sn-glycerol 3-phosphate + H2O → 2 H+ + Glycerol 3-phosphate + Tetradecenoate (n-C14:1) | cytoplasm | 3.1.1.5 | G_CUR77286__46__1 [CUR77286.1] | -
2-acyl-glycerophospho-ethanolamine acyltransferase (n-C14:1) | ATP + Tetradecenoate (n-C14:1) + 2-Acyl-sn-glycero-3-phosphoethanolamine (n-C14:1) → Phosphatidylethanolamine (ditetradec-7-enoyl, n-C14:1) + Diphosphate + AMP | cytoplasm | - | G_CUR76971__46__1 [CUR76971.1] | -
2-acyl-glycerophospho-glycerol acyltransferase (n-C14:1) | ATP + 2-Acyl-sn-glycero-3-phosphoglycerol (n-C14:1) + Tetradecenoate (n-C14:1) → Diphosphate + Phosphatidylglycerol (ditetradec-7-enoyl, n-C14:1) + AMP | cytoplasm | - | G_CUR76344__46__1 [CUR76344.1] or G_CUR82468__46__1 [CUR82468.1] or G_CUR82770__46__1 [CUR82770.1] or G_CUR81529__46__1 [CUR81529.1] or G_CUR79964__46__1 [CUR79964.1] or G_CUR76971__46__1 [CUR76971.1] | -